lactis_quercetin (AndrasHartmann/OptPipe): Folate Metabolism
Organism: Lactococcus lactis
20 reactions and 15 genes.

- Chorismate + L_Glutamine → 4 amino 4 deoxychorismate + L_Glutamate in the cytoplasm. 4 amino 4 deoxychorismate synthase (EC 2.6.1.85), encoded by llmg_1153 and llmg_1154.
- 4 amino 4 deoxychorismate → 4_Aminobenzoate + H + Pyruvate in the cytoplasm. 4 aminobenzoate synthase (EC 4.1.3.38), encoded by llmg_1153 and llmg_1154.
- 2 Amino 4 hydroxy 6 hydroxymethyl 7 8 dihydropteridine diphosphate + 4_Aminobenzoate → Dihydropteroate + Diphosphate in the cytoplasm. dihydropteroate synthase, encoded by llmg_1336.
- ATP + Dihydropteroate + L_Glutamate → ADP + 7 8 Dihydrofolate + H + Phosphate in the cytoplasm. dihydrofolate synthase (EC 6.3.2.12, 6.3.2.17), encoded by llmg_1334.
- 7 8 Dihydrofolate + Nicotinamide adenine dinucleotide phosphate ⇌ Folate + Nicotinamide adenine dinucleotide phosphate reduced in the cytoplasm. dihydrofolate reductase, encoded by llmg_1342.
- 7 8 Dihydrofolate + H + Nicotinamide adenine dinucleotide phosphate reduced ⇌ Nicotinamide adenine dinucleotide phosphate + 5 6 7 8 Tetrahydrofolate in the cytoplasm. dihydrofolate reductase (EC 1.5.1.3), encoded by llmg_1342.
- 10_Formyltetrahydrofolate + 5 Amino 1 5 Phospho D ribosyl imidazole 4 carboxamide ⇌ 5 Formamido 1 5 phospho D ribosyl imidazole 4 carboxamide + 5 6 7 8 Tetrahydrofolate in the cytoplasm. phosphoribosylaminoimidazolecarboxamide formyltransferase (EC 2.1.2.3), encoded by llmg_0994.
- ATP + Formate + 5 6 7 8 Tetrahydrofolate → 10_Formyltetrahydrofolate + ADP + Phosphate in the cytoplasm. formate tetrahydrofolate ligase, encoded by llmg_1595.
- 10_Formyltetrahydrofolate + L Methionyl tRNA Met → N Formylmethionyl tRNA + 5 6 7 8 Tetrahydrofolate in the cytoplasm. Methionyl tRNA formyltransferase (EC 2.1.2.9), encoded by llmg_2147.
- 10_Formyltetrahydrofolate + N1 5 Phospho D ribosyl glycinamide ⇌ N2 Formyl N1 5 phospho D ribosyl glycinamide + H + 5 6 7 8 Tetrahydrofolate in the cytoplasm. phosphoribosylglycinamide formyltransferase (EC 2.1.2.2), encoded by llmg_0988.
- L_Serine + 5 6 7 8 Tetrahydrofolate ⇌ Glycine + H2O + 5 10 Methylenetetrahydrofolate in the cytoplasm. glycine hydroxymethyltransferase, encoded by llmg_0563.
- 5_Methyltetrahydrofolate + Nicotinamide adenine dinucleotide phosphate ⇌ 2 H + 5 10 Methylenetetrahydrofolate + Nicotinamide adenine dinucleotide phosphate reduced in the cytoplasm. methylenetetrahydrofolate reductase NADPH2, encoded by llmg_1226.
- 5 10 Methylenetetrahydrofolate + Nicotinamide adenine dinucleotide phosphate ⇌ 5 10 Methenyltetrahydrofolate + Nicotinamide adenine dinucleotide phosphate reduced in the cytoplasm. methylenetetrahydrofolate dehydrogenase NADP (EC 1.5.1.5), encoded by llmg_1693.
- H2O + 5 10 Methenyltetrahydrofolate ⇌ 10_Formyltetrahydrofolate + H in the cytoplasm. methenyltetrahydrofolate cyclohydrolase (EC 1.5.1.15, 3.5.4.9), encoded by llmg_1693.
- ATP + L_Glutamate + 5 6 7 8 Tetrahydrofolate ⇌ ADP + H + Phosphate + Tetrahydrofolyl Glu 2 in the cytoplasm. TetrahydrofolateL glutamate gamma ligase ADP forming (EC 6.3.2.17), encoded by llmg_1334.
- 5_Formyltetrahydrofolate + ATP → ADP + 5 10 Methenyltetrahydrofolate + Phosphate in the cytoplasm. 5 formyltetrahydrofolate cyclo ligase (EC 6.3.3.2), encoded by llmg_0181.
- GTP + H2O → 2 Amino 4 hydroxy 6 erythro 1 2 3 trihydroxypropyl dihydropteridine triphosphate + Formate + H in the cytoplasm. GTP cyclohydrolase I (EC 3.5.4.16), encoded by llmg_1337.
- 2 Amino 4 hydroxy 6 erythro 1 2 3 trihydroxypropyl dihydropteridine triphosphate + 2 H2O → 2 Amino 4 hydroxy 6 D erythro 1 2 3 trihydroxypropyl 7 8 dihydropteridine + H + Phosphate + Diphosphate in the cytoplasm. unk 49, no gene assigned.
- 2 Amino 4 hydroxy 6 D erythro 1 2 3 trihydroxypropyl 7 8 dihydropteridine → 2 Amino 4 hydroxy 6 hydroxymethyl 7 8 dihydropteridine + Glycolaldehyde in the cytoplasm. dihydroneopterin aldolase, encoded by llmg_1338.
- 2 Amino 4 hydroxy 6 hydroxymethyl 7 8 dihydropteridine + ATP → 2 Amino 4 hydroxy 6 hydroxymethyl 7 8 dihydropteridine diphosphate + AMP + H in the cytoplasm. 2 amino 4 hydroxy 6 hydroxymethyldihydropteridine diphosphokinase, encoded by llmg_1337.